blankName (saracardoso/Metabolic_Models): Transport reactions (part 9 of 22)
Organism: Homo sapiens
4034 reactions and 586 genes.

1292. MAR06218
   arachidonate [extracellular] + GSH [cytosol] + HCO3- [cytosol] -> arachidonate [cytosol] + GSH [extracellular] + HCO3- [extracellular]
   Genes: SLCO2A1
   Evidence: PMID 11076394, 11076396, 14579113
   MetaNetX MNXR106210 Closed in the default model.

1293. MAR08943, EC 6.2.1.-
   arachidonate [extracellular] + Na+ [extracellular] -> arachidonate [cytosol] + Na+ [cytosol]
   Genes: SLC27A6 or SLC27A1 or SLC27A3 or SLC27A4
   MetaNetX MNXR99456 Closed in the default model.

1294. Arachidonate (N-C18:1) Transport by FATP (MAR09870)
   arachidonate [extracellular] + ATP [cytosol] + CoA [cytosol] -> AMP [cytosol] + arachidonyl-CoA [cytosol] + PPi [cytosol]
   Genes: SLC27A1 or SLC27A4

1295. MAR03014
   arachidonyl-CoA [cytosol] + ATP [cytosol] + H2O [cytosol] -> ADP [cytosol] + arachidonyl-CoA [peroxisome] + H+ [cytosol] + Pi [cytosol]
   Genes: IDH3G or PDZD4 or ABCD1 or SLC6A8 or PNCK or DUSP9 or SSR4 or SRPK3 or BCAP31 or PLXNB3 or L1CAM
   Evidence: PMID 18619829
   MetaNetX MNXR106315 Closed in the default model.

1296. Fatty Acid Intracellular Transport (MAR00077), EC 2.3.1.21
   arachidonyl-CoA [cytosol] -> arachidonyl-CoA [peroxisome]
   MetaNetX MNXR95917 Closed in the default model.

1297. MAR06130
   estrone 3-sulfate [extracellular] + glutathionyl-leukotriene C4 [cytosol] + HCO3- [cytosol] -> estrone 3-sulfate [cytosol] + glutathionyl-leukotriene C4 [extracellular] + HCO3- [extracellular]
   Genes: SLCO1B1
   Evidence: PMID 14579113, 11076396
   MetaNetX MNXR106121 Closed in the default model.

1298. MAR07944
   estrone 3-sulfate [cytosol] -> estrone 3-sulfate [endoplasmic reticulum] Closed in the default model.

1299. Estrone-Sulphate Transport by ABCa11 (MAR09880)
   ATP [cytosol] + estrone 3-sulfate [cytosol] + H2O [cytosol] -> ADP [cytosol] + estrone 3-sulfate [extracellular] + H+ [cytosol] + Pi [cytosol]
   Genes: ABCC11
   Rhea 61349, 61348 Closed in the default model.

1300. MAR06129
   estrone 3-sulfate [extracellular] + HCO3- [cytosol] -> estrone 3-sulfate [cytosol] + HCO3- [extracellular]
   Genes: SLCO1A2 or SLCO4A1 or SLCO1B3 or SLCO1B1 or SLCO2B1 or SLCO1C1 or SLCO3A1
   MetaNetX MNXR97961 Closed in the default model.

1301. MAR06131
   estrone 3-sulfate [extracellular] + HCO3- [cytosol] + S-glutathionyl-2-4-dinitrobenzene [cytosol] -> estrone 3-sulfate [cytosol] + HCO3- [extracellular] + S-glutathionyl-2-4-dinitrobenzene [extracellular]
   Genes: SLCO1B1
   Evidence: PMID 14579113, 11076396
   MetaNetX MNXR106122 Closed in the default model.

1302. MAR06132
   estrone 3-sulfate [extracellular] + HCO3- [cytosol] + S-glutathionyl-ethacrynic acid [cytosol] -> estrone 3-sulfate [cytosol] + HCO3- [extracellular] + S-glutathionyl-ethacrynic acid [extracellular]
   Genes: SLCO1B1
   Evidence: PMID 14579113, 11076396
   MetaNetX MNXR106123 Closed in the default model.

1303. MAR06248
   estrone 3-sulfate [extracellular] -> estrone 3-sulfate [cytosol]
   Genes: SLCO2B1
   Evidence: PMID 12883891, 12856180, 11023036, 1554704, 18021224, 4553030, 793184, 8725559, 8781017, 12739169
   MetaNetX MNXR106234

1304. MAR07946
   estrone 3-sulfate [extracellular] + 2 Na+ [extracellular] -> estrone 3-sulfate [cytosol] + 2 Na+ [cytosol]
   Genes: SLC10A1 or SLC10A2
   MetaNetX MNXR97964 Closed in the default model.

1305. Estrone-Sulphate Transport by ABCa8 (MAR09881)
   ATP [cytosol] + estrone 3-sulfate [extracellular] + H2O [cytosol] -> ADP [cytosol] + estrone 3-sulfate [cytosol] + H+ [cytosol] + Pi [cytosol]
   Genes: ABCA8
   Rhea 65957, 65956 Closed in the default model.

1306. MAR06133
   dehydroepiandrosterone sulfate [extracellular] + glutathionyl-leukotriene C4 [cytosol] + HCO3- [cytosol] -> dehydroepiandrosterone sulfate [cytosol] + glutathionyl-leukotriene C4 [extracellular] + HCO3- [extracellular]
   Genes: SLCO1B1
   Evidence: PMID 14579113, 11076396
   MetaNetX MNXR106124 Closed in the default model.

1307. MAR07951
   dehydroepiandrosterone sulfate [cytosol] -> dehydroepiandrosterone sulfate [endoplasmic reticulum]
   MetaNetX MNXR97401 Closed in the default model.

1308. Dhea Transport by ABCa11 (MAR09877)
   ATP [cytosol] + dehydroepiandrosterone sulfate [cytosol] + H2O [cytosol] -> ADP [cytosol] + dehydroepiandrosterone sulfate [extracellular] + H+ [cytosol] + Pi [cytosol]
   Genes: ABCC11 Closed in the default model.

1309. MAR06134
   dehydroepiandrosterone sulfate [extracellular] + HCO3- [cytosol] + S-glutathionyl-2-4-dinitrobenzene [cytosol] -> dehydroepiandrosterone sulfate [cytosol] + HCO3- [extracellular] + S-glutathionyl-2-4-dinitrobenzene [extracellular]
   Genes: SLCO1B1
   Evidence: PMID 14579113, 11076396
   MetaNetX MNXR106125 Closed in the default model.

1310. MAR06135
   dehydroepiandrosterone sulfate [extracellular] + HCO3- [cytosol] + S-glutathionyl-ethacrynic acid [cytosol] -> dehydroepiandrosterone sulfate [cytosol] + HCO3- [extracellular] + S-glutathionyl-ethacrynic acid [extracellular]
   Genes: SLCO1B1
   Evidence: PMID 14579113, 11076396
   MetaNetX MNXR106126 Closed in the default model.

1311. MAR06249
   dehydroepiandrosterone sulfate [extracellular] -> dehydroepiandrosterone sulfate [cytosol]
   Genes: ABCC11 or SLCO2B1
   Evidence: PMID 12883891, 12856180, 11023036, 1554704, 18021224, 4553030, 793184, 8725559, 8781017, 12739169
   MetaNetX MNXR97397

1312. MAR08847
   dehydroepiandrosterone sulfate [extracellular] + HCO3- [cytosol] -> dehydroepiandrosterone sulfate [cytosol] + HCO3- [extracellular]
   Genes: SLCO1A2 or SLCO1B3 or SLCO1B1 or SLCO2B1
   MetaNetX MNXR97398 Closed in the default model.

1313. MAR06136
   bilirubin-bisglucuronoside [extracellular] + glutathionyl-leukotriene C4 [cytosol] + HCO3- [cytosol] -> bilirubin-bisglucuronoside [cytosol] + glutathionyl-leukotriene C4 [extracellular] + HCO3- [extracellular]
   Genes: SLCO1B1
   Evidence: PMID 14579113, 11076396
   MetaNetX MNXR106127 Closed in the default model.

1314. MAR06250
   bilirubin-bisglucuronoside [cytosol] <-> bilirubin-bisglucuronoside [extracellular]
   Genes: SLC22A10
   Evidence: PMID 12883891, 12856180, 11023036, 1554704, 18021224, 4553030, 793184, 8725559, 8781017, 12739169
   MetaNetX MNXR96253

1315. MAR06104
   bilirubin-bisglucuronoside [extracellular] + GSH [cytosol] + HCO3- [cytosol] -> bilirubin-bisglucuronoside [cytosol] + GSH [extracellular] + HCO3- [extracellular]
   Genes: SLCO1B1
   Evidence: PMID 11076394, 11076396, 14579113
   MetaNetX MNXR106096 Closed in the default model.

1316. Glucuronidated Compound Transport (MAR00089)
   bilirubin-bisglucuronoside [cytosol] <-> bilirubin-bisglucuronoside [endoplasmic reticulum]
   MetaNetX MNXR96253

1317. MAR01895
   ATP [endoplasmic reticulum] + bilirubin-bisglucuronoside [endoplasmic reticulum] + H2O [endoplasmic reticulum] -> ADP [endoplasmic reticulum] + bilirubin-bisglucuronoside [extracellular] + H+ [endoplasmic reticulum] + Pi [endoplasmic reticulum]
   Genes: ABCC2 or ABCC1 or ABCC3
   Evidence: PMID 16983557, 16847695
   MetaNetX MNXR96252 Closed in the default model.

1318. MAR06137
   bilirubin-bisglucuronoside [extracellular] + HCO3- [cytosol] + S-glutathionyl-2-4-dinitrobenzene [cytosol] -> bilirubin-bisglucuronoside [cytosol] + HCO3- [extracellular] + S-glutathionyl-2-4-dinitrobenzene [extracellular]
   Genes: SLCO1B1
   Evidence: PMID 14579113, 11076396
   MetaNetX MNXR106128 Closed in the default model.

1319. MAR06138
   bilirubin-bisglucuronoside [extracellular] + HCO3- [cytosol] + S-glutathionyl-ethacrynic acid [cytosol] -> bilirubin-bisglucuronoside [cytosol] + HCO3- [extracellular] + S-glutathionyl-ethacrynic acid [extracellular]
   Genes: SLCO1B1
   Evidence: PMID 14579113, 11076396
   MetaNetX MNXR106129 Closed in the default model.

1320. MAR08631
   bilirubin-bisglucuronoside [extracellular] + HCO3- [cytosol] -> bilirubin-bisglucuronoside [cytosol] + HCO3- [extracellular]
   Genes: SLCO1B1
   MetaNetX MNXR96251 Closed in the default model.

1321. MAR06139
   glutathionyl-leukotriene C4 [cytosol] + HCO3- [cytosol] + LTD4 [extracellular] -> glutathionyl-leukotriene C4 [extracellular] + HCO3- [extracellular] + LTD4 [cytosol]
   Genes: SLCO1B1
   Evidence: PMID 14579113, 11076396
   MetaNetX MNXR106130 Closed in the default model.

1322. MAR06251
   LTD4 [cytosol] -> LTD4 [extracellular]
   Evidence: PMID 12883891, 12856180, 11023036, 1554704, 18021224, 4553030, 793184, 8725559, 8781017, 12739169 Closed in the default model.

1323. MAR06140
   HCO3- [cytosol] + LTD4 [extracellular] + S-glutathionyl-2-4-dinitrobenzene [cytosol] -> HCO3- [extracellular] + LTD4 [cytosol] + S-glutathionyl-2-4-dinitrobenzene [extracellular]
   Genes: SLCO1B1
   Evidence: PMID 14579113, 11076396
   MetaNetX MNXR106131 Closed in the default model.

1324. MAR08553
   LTD4 [cytosol] <-> LTD4 [endoplasmic reticulum]
   MetaNetX MNXR101047

1325. MAR06141
   HCO3- [cytosol] + LTD4 [extracellular] + S-glutathionyl-ethacrynic acid [cytosol] -> HCO3- [extracellular] + LTD4 [cytosol] + S-glutathionyl-ethacrynic acid [extracellular]
   Genes: SLCO1B1
   Evidence: PMID 14579113, 11076396
   MetaNetX MNXR106132 Closed in the default model.

1326. MAR06145
   glutathionyl-leukotriene C4 [cytosol] + HCO3- [cytosol] + thromboxane B2 [extracellular] -> glutathionyl-leukotriene C4 [extracellular] + HCO3- [extracellular] + thromboxane B2 [cytosol]
   Genes: SLCO1B1
   Evidence: PMID 14579113, 11076396
   MetaNetX MNXR106136 Closed in the default model.

1327. MAR06253
   thromboxane B2 [cytosol] <-> thromboxane B2 [extracellular]
   Genes: SLC22A10
   Evidence: PMID 12883891, 12856180, 11023036, 1554704, 18021224, 4553030, 793184, 8725559, 8781017, 12739169
   Rhea 50995, 50992; MetaNetX MNXR106236

1328. MAR06105
   GSH [cytosol] + HCO3- [cytosol] + thromboxane B2 [extracellular] -> GSH [extracellular] + HCO3- [extracellular] + thromboxane B2 [cytosol]
   Genes: SLCO1B1
   Evidence: PMID 11076394, 11076396, 14579113
   MetaNetX MNXR106097 Closed in the default model.

1329. Transport of Thromboxane B2 (MAR01316)
   thromboxane B2 [cytosol] -> thromboxane B2 [endoplasmic reticulum]
   Rhea 50995, 50992; MetaNetX MNXR106236 Closed in the default model.

1330. Transport of Thromboxane B2 (MAR10407)
   ATP [cytosol] + H2O [cytosol] + thromboxane B2 [cytosol] -> ADP [cytosol] + H+ [cytosol] + Pi [cytosol] + thromboxane B2 [extracellular]
   Evidence: PMID 15070098
   MetaNetX MNXR163125 Closed in the default model.

1331. MAR06146
   HCO3- [cytosol] + S-glutathionyl-2-4-dinitrobenzene [cytosol] + thromboxane B2 [extracellular] -> HCO3- [extracellular] + S-glutathionyl-2-4-dinitrobenzene [extracellular] + thromboxane B2 [cytosol]
   Genes: SLCO1B1
   Evidence: PMID 14579113, 11076396
   MetaNetX MNXR106137 Closed in the default model.

1332. MAR06147
   HCO3- [cytosol] + S-glutathionyl-ethacrynic acid [cytosol] + thromboxane B2 [extracellular] -> HCO3- [extracellular] + S-glutathionyl-ethacrynic acid [extracellular] + thromboxane B2 [cytosol]
   Genes: SLCO1B1
   Evidence: PMID 14579113, 11076396
   MetaNetX MNXR106138 Closed in the default model.

1333. MAR06148
   glutathionyl-leukotriene C4 [cytosol] + HCO3- [cytosol] + leukotriene A4 [extracellular] -> glutathionyl-leukotriene C4 [extracellular] + HCO3- [extracellular] + leukotriene A4 [cytosol]
   Genes: SLCO1B1
   Evidence: PMID 14579113, 11076396
   MetaNetX MNXR106139 Closed in the default model.

1334. MAR06254
   leukotriene A4 [cytosol] -> leukotriene A4 [extracellular]
   Genes: SLC22A10
   Evidence: PMID 12883891, 12856180, 11023036, 1554704, 18021224, 4553030, 793184, 8725559, 8781017, 12739169 Closed in the default model.

1335. MAR06149
   HCO3- [cytosol] + leukotriene A4 [extracellular] + S-glutathionyl-2-4-dinitrobenzene [cytosol] -> HCO3- [extracellular] + leukotriene A4 [cytosol] + S-glutathionyl-2-4-dinitrobenzene [extracellular]
   Genes: SLCO1B1
   Evidence: PMID 14579113, 11076396
   MetaNetX MNXR106140 Closed in the default model.

1336. MAR01094
   leukotriene A4 [cytosol] -> leukotriene A4 [nucleus] Closed in the default model.

1337. MAR08914
   leukotriene A4 [cytosol] <-> leukotriene A4 [endoplasmic reticulum]
   MetaNetX MNXR101044

1338. MAR06150
   HCO3- [cytosol] + leukotriene A4 [extracellular] + S-glutathionyl-ethacrynic acid [cytosol] -> HCO3- [extracellular] + leukotriene A4 [cytosol] + S-glutathionyl-ethacrynic acid [extracellular]
   Genes: SLCO1B1
   Evidence: PMID 14579113, 11076396
   MetaNetX MNXR106141 Closed in the default model.

1339. MAR06221
   GSH [cytosol] + HCO3- [cytosol] + leukotriene A4 [extracellular] -> GSH [extracellular] + HCO3- [extracellular] + leukotriene A4 [cytosol]
   Genes: SLCO2A1
   Evidence: PMID 11076394, 11076396, 14579113
   MetaNetX MNXR106213 Closed in the default model.

1340. MAR06151
   glutathionyl-leukotriene C4 [cytosol] + HCO3- [cytosol] + leukotriene B4 [extracellular] -> glutathionyl-leukotriene C4 [extracellular] + HCO3- [extracellular] + leukotriene B4 [cytosol]
   Genes: SLCO1B1
   Evidence: PMID 14579113, 11076396
   MetaNetX MNXR106142 Closed in the default model.

1341. MAR06255
   leukotriene B4 [cytosol] <-> leukotriene B4 [extracellular]
   Genes: SLC22A10
   Evidence: PMID 12883891, 12856180, 11023036, 1554704, 18021224, 4553030, 793184, 8725559, 8781017, 12739169

1342. MAR06152
   HCO3- [cytosol] + leukotriene B4 [extracellular] + S-glutathionyl-2-4-dinitrobenzene [cytosol] -> HCO3- [extracellular] + leukotriene B4 [cytosol] + S-glutathionyl-2-4-dinitrobenzene [extracellular]
   Genes: SLCO1B1
   Evidence: PMID 14579113, 11076396
   MetaNetX MNXR106143 Closed in the default model.

1343. MAR01104
   leukotriene B4 [cytosol] <-> leukotriene B4 [peroxisome]

1344. MAR08915
   leukotriene B4 [cytosol] -> leukotriene B4 [endoplasmic reticulum]
   MetaNetX MNXR101045 Closed in the default model.

1345. MAR06153
   HCO3- [cytosol] + leukotriene B4 [extracellular] + S-glutathionyl-ethacrynic acid [cytosol] -> HCO3- [extracellular] + leukotriene B4 [cytosol] + S-glutathionyl-ethacrynic acid [extracellular]
   Genes: SLCO1B1
   Evidence: PMID 14579113, 11076396
   MetaNetX MNXR106144 Closed in the default model.

1346. MAR06222
   GSH [cytosol] + HCO3- [cytosol] + leukotriene B4 [extracellular] -> GSH [extracellular] + HCO3- [extracellular] + leukotriene B4 [cytosol]
   Genes: SLCO2A1
   Evidence: PMID 11076394, 11076396, 14579113
   MetaNetX MNXR106214 Closed in the default model.

1347. MAR06154
   glutathionyl-leukotriene C4 [cytosol] + HCO3- [cytosol] + leukotriene E4 [extracellular] -> glutathionyl-leukotriene C4 [extracellular] + HCO3- [extracellular] + leukotriene E4 [cytosol]
   Genes: SLCO1B1
   Evidence: PMID 14579113, 11076396
   MetaNetX MNXR106145 Closed in the default model.

1348. MAR01086
   leukotriene E4 [cytosol] <-> leukotriene E4 [extracellular]
   Genes: SLC22A10
   Evidence: PMID 12883891, 12856180, 11023036, 1554704, 18021224, 4553030, 793184, 8725559, 8781017, 12739169

1349. MAR06106
   GSH [cytosol] + HCO3- [cytosol] + leukotriene E4 [extracellular] -> GSH [extracellular] + HCO3- [extracellular] + leukotriene E4 [cytosol]
   Genes: SLCO1B1
   Evidence: PMID 11076394, 11076396, 14579113
   MetaNetX MNXR106098 Closed in the default model.

1350. MAR01286
   leukotriene E4 [cytosol] -> leukotriene E4 [peroxisome]

1351. MAR01089
   leukotriene E4 [cytosol] <-> leukotriene E4 [nucleus]

1352. MAR06155
   HCO3- [cytosol] + leukotriene E4 [extracellular] + S-glutathionyl-2-4-dinitrobenzene [cytosol] -> HCO3- [extracellular] + leukotriene E4 [cytosol] + S-glutathionyl-2-4-dinitrobenzene [extracellular]
   Genes: SLCO1B1
   Evidence: PMID 14579113, 11076396
   MetaNetX MNXR106146 Closed in the default model.

1353. MAR06156
   HCO3- [cytosol] + leukotriene E4 [extracellular] + S-glutathionyl-ethacrynic acid [cytosol] -> HCO3- [extracellular] + leukotriene E4 [cytosol] + S-glutathionyl-ethacrynic acid [extracellular]
   Genes: SLCO1B1
   Evidence: PMID 14579113, 11076396
   MetaNetX MNXR106147 Closed in the default model.

1354. MAR06157
   glutathionyl-leukotriene C4 [cytosol] + HCO3- [cytosol] + leukotriene F4 [extracellular] -> glutathionyl-leukotriene C4 [extracellular] + HCO3- [extracellular] + leukotriene F4 [cytosol]
   Genes: SLCO1B1
   Evidence: PMID 14579113, 11076396
   MetaNetX MNXR106148 Closed in the default model.

1355. MAR06256
   leukotriene F4 [cytosol] <-> leukotriene F4 [extracellular]
   Genes: SLC22A10
   Evidence: PMID 12883891, 12856180, 11023036, 1554704, 18021224, 4553030, 793184, 8725559, 8781017, 12739169

1356. MAR06158
   HCO3- [cytosol] + leukotriene F4 [extracellular] + S-glutathionyl-2-4-dinitrobenzene [cytosol] -> HCO3- [extracellular] + leukotriene F4 [cytosol] + S-glutathionyl-2-4-dinitrobenzene [extracellular]
   Genes: SLCO1B1
   Evidence: PMID 14579113, 11076396
   MetaNetX MNXR106149 Closed in the default model.

1357. MAR06159
   HCO3- [cytosol] + leukotriene F4 [extracellular] + S-glutathionyl-ethacrynic acid [cytosol] -> HCO3- [extracellular] + leukotriene F4 [cytosol] + S-glutathionyl-ethacrynic acid [extracellular]
   Genes: SLCO1B1
   Evidence: PMID 14579113, 11076396
   MetaNetX MNXR106150 Closed in the default model.

1358. MAR06223
   GSH [cytosol] + HCO3- [cytosol] + leukotriene F4 [extracellular] -> GSH [extracellular] + HCO3- [extracellular] + leukotriene F4 [cytosol]
   Genes: SLCO2A1
   Evidence: PMID 11076394, 11076396, 14579113
   MetaNetX MNXR106215 Closed in the default model.

1359. MAR06160
   bilirubin-monoglucuronoside [extracellular] + glutathionyl-leukotriene C4 [cytosol] + HCO3- [cytosol] -> bilirubin-monoglucuronoside [cytosol] + glutathionyl-leukotriene C4 [extracellular] + HCO3- [extracellular]
   Genes: SLCO1B1
   Evidence: PMID 14579113, 11076396
   MetaNetX MNXR106151 Closed in the default model.

1360. MAR06258
   bilirubin-monoglucuronoside [cytosol] <-> bilirubin-monoglucuronoside [extracellular]
   Genes: SLC22A10
   Evidence: PMID 12883891, 12856180, 11023036, 1554704, 18021224, 4553030, 793184, 8725559, 8781017, 12739169
   MetaNetX MNXR96257

1361. MAR06107
   bilirubin-monoglucuronoside [extracellular] + GSH [cytosol] + HCO3- [cytosol] -> bilirubin-monoglucuronoside [cytosol] + GSH [extracellular] + HCO3- [extracellular]
   Genes: SLCO1B1
   Evidence: PMID 11076394, 11076396, 14579113
   MetaNetX MNXR106099 Closed in the default model.

1362. MAR08633
   ATP [cytosol] + bilirubin-monoglucuronoside [cytosol] + H2O [cytosol] -> ADP [cytosol] + bilirubin-monoglucuronoside [extracellular] + H+ [cytosol] + Pi [cytosol]
   Genes: ABCC1
   MetaNetX MNXR96256

1363. MAR06161
   bilirubin-monoglucuronoside [extracellular] + HCO3- [cytosol] + S-glutathionyl-2-4-dinitrobenzene [cytosol] -> bilirubin-monoglucuronoside [cytosol] + HCO3- [extracellular] + S-glutathionyl-2-4-dinitrobenzene [extracellular]
   Genes: SLCO1B1
   Evidence: PMID 14579113, 11076396
   MetaNetX MNXR106152 Closed in the default model.

1364. Glucuronidated Compound Transport (MAR00090)
   bilirubin-monoglucuronoside [cytosol] -> bilirubin-monoglucuronoside [endoplasmic reticulum]
   MetaNetX MNXR96257 Closed in the default model.

1365. MAR01897
   ATP [endoplasmic reticulum] + bilirubin-monoglucuronoside [endoplasmic reticulum] + H2O [endoplasmic reticulum] -> ADP [endoplasmic reticulum] + bilirubin-monoglucuronoside [extracellular] + H+ [endoplasmic reticulum] + Pi [endoplasmic reticulum]
   Genes: ABCC2 or ABCC1
   Evidence: PMID 16983557, 16847695 Closed in the default model.

1366. MAR06162
   bilirubin-monoglucuronoside [extracellular] + HCO3- [cytosol] + S-glutathionyl-ethacrynic acid [cytosol] -> bilirubin-monoglucuronoside [cytosol] + HCO3- [extracellular] + S-glutathionyl-ethacrynic acid [extracellular]
   Genes: SLCO1B1
   Evidence: PMID 14579113, 11076396
   MetaNetX MNXR106153 Closed in the default model.

1367. MAR08632
   bilirubin-monoglucuronoside [extracellular] + HCO3- [cytosol] -> bilirubin-monoglucuronoside [cytosol] + HCO3- [extracellular]
   Genes: SLCO1B3 or SLCO1B1
   MetaNetX MNXR96255 Closed in the default model.

1368. MAR06163
   glutathionyl-leukotriene C4 [cytosol] + HCO3- [cytosol] + prostaglandin A1 [extracellular] -> glutathionyl-leukotriene C4 [extracellular] + HCO3- [extracellular] + prostaglandin A1 [cytosol]
   Genes: SLCO1B1
   Evidence: PMID 14579113, 11076396
   MetaNetX MNXR106154 Closed in the default model.

1369. MAR06259
   prostaglandin A1 [cytosol] <-> prostaglandin A1 [extracellular]
   Genes: SLC22A10
   Evidence: PMID 12883891, 12856180, 11023036, 1554704, 18021224, 4553030, 793184, 8725559, 8781017, 12739169
   MetaNetX MNXR106238

1370. MAR06164
   HCO3- [cytosol] + prostaglandin A1 [extracellular] + S-glutathionyl-2-4-dinitrobenzene [cytosol] -> HCO3- [extracellular] + prostaglandin A1 [cytosol] + S-glutathionyl-2-4-dinitrobenzene [extracellular]
   Genes: SLCO1B1
   Evidence: PMID 14579113, 11076396
   MetaNetX MNXR106155 Closed in the default model.

1371. MAR06165
   HCO3- [cytosol] + prostaglandin A1 [extracellular] + S-glutathionyl-ethacrynic acid [cytosol] -> HCO3- [extracellular] + prostaglandin A1 [cytosol] + S-glutathionyl-ethacrynic acid [extracellular]
   Genes: SLCO1B1
   Evidence: PMID 14579113, 11076396
   MetaNetX MNXR106156 Closed in the default model.

1372. MAR06224
   GSH [cytosol] + HCO3- [cytosol] + prostaglandin A1 [extracellular] -> GSH [extracellular] + HCO3- [extracellular] + prostaglandin A1 [cytosol]
   Genes: SLCO2A1
   Evidence: PMID 11076394, 11076396, 14579113
   MetaNetX MNXR106216 Closed in the default model.

1373. MAR06169
   glutathionyl-leukotriene C4 [cytosol] + HCO3- [cytosol] + prostaglandin B1 [extracellular] -> glutathionyl-leukotriene C4 [extracellular] + HCO3- [extracellular] + prostaglandin B1 [cytosol]
   Genes: SLCO1B1
   Evidence: PMID 14579113, 11076396
   MetaNetX MNXR106160 Closed in the default model.

1374. MAR06261
   prostaglandin B1 [cytosol] -> prostaglandin B1 [extracellular]
   Genes: SLC22A10
   Evidence: PMID 12883891, 12856180, 11023036, 1554704, 18021224, 4553030, 793184, 8725559, 8781017, 12739169
   MetaNetX MNXR106240 Closed in the default model.

1375. MAR06170
   HCO3- [cytosol] + prostaglandin B1 [extracellular] + S-glutathionyl-2-4-dinitrobenzene [cytosol] -> HCO3- [extracellular] + prostaglandin B1 [cytosol] + S-glutathionyl-2-4-dinitrobenzene [extracellular]
   Genes: SLCO1B1
   Evidence: PMID 14579113, 11076396
   MetaNetX MNXR106161 Closed in the default model.

1376. MAR06171
   HCO3- [cytosol] + prostaglandin B1 [extracellular] + S-glutathionyl-ethacrynic acid [cytosol] -> HCO3- [extracellular] + prostaglandin B1 [cytosol] + S-glutathionyl-ethacrynic acid [extracellular]
   Genes: SLCO1B1
   Evidence: PMID 14579113, 11076396
   MetaNetX MNXR106162 Closed in the default model.

1377. MAR06226
   GSH [cytosol] + HCO3- [cytosol] + prostaglandin B1 [extracellular] -> GSH [extracellular] + HCO3- [extracellular] + prostaglandin B1 [cytosol]
   Genes: SLCO2A1
   Evidence: PMID 11076394, 11076396, 14579113
   MetaNetX MNXR106218 Closed in the default model.

1378. MAR06172
   glutathionyl-leukotriene C4 [cytosol] + HCO3- [cytosol] + prostaglandin B2 [extracellular] -> glutathionyl-leukotriene C4 [extracellular] + HCO3- [extracellular] + prostaglandin B2 [cytosol]
   Genes: SLCO1B1
   Evidence: PMID 14579113, 11076396
   MetaNetX MNXR106163 Closed in the default model.

1379. MAR06262
   prostaglandin B2 [cytosol] <-> prostaglandin B2 [extracellular]
   Genes: SLC22A10
   Evidence: PMID 12883891, 12856180, 11023036, 1554704, 18021224, 4553030, 793184, 8725559, 8781017, 12739169
   MetaNetX MNXR106241

1380. MAR06173
   HCO3- [cytosol] + prostaglandin B2 [extracellular] + S-glutathionyl-2-4-dinitrobenzene [cytosol] -> HCO3- [extracellular] + prostaglandin B2 [cytosol] + S-glutathionyl-2-4-dinitrobenzene [extracellular]
   Genes: SLCO1B1
   Evidence: PMID 14579113, 11076396
   MetaNetX MNXR106164 Closed in the default model.

1381. MAR06174
   HCO3- [cytosol] + prostaglandin B2 [extracellular] + S-glutathionyl-ethacrynic acid [cytosol] -> HCO3- [extracellular] + prostaglandin B2 [cytosol] + S-glutathionyl-ethacrynic acid [extracellular]
   Genes: SLCO1B1
   Evidence: PMID 14579113, 11076396
   MetaNetX MNXR106165 Closed in the default model.

1382. MAR06227
   GSH [cytosol] + HCO3- [cytosol] + prostaglandin B2 [extracellular] -> GSH [extracellular] + HCO3- [extracellular] + prostaglandin B2 [cytosol]
   Genes: SLCO2A1
   Evidence: PMID 11076394, 11076396, 14579113
   MetaNetX MNXR106219 Closed in the default model.

1383. MAR06175
   glutathionyl-leukotriene C4 [cytosol] + HCO3- [cytosol] + prostaglandin C1 [extracellular] -> glutathionyl-leukotriene C4 [extracellular] + HCO3- [extracellular] + prostaglandin C1 [cytosol]
   Genes: SLCO1B1
   Evidence: PMID 14579113, 11076396
   MetaNetX MNXR106166 Closed in the default model.

1384. MAR06263
   prostaglandin C1 [cytosol] -> prostaglandin C1 [extracellular]
   Genes: SLC22A10
   Evidence: PMID 12883891, 12856180, 11023036, 1554704, 18021224, 4553030, 793184, 8725559, 8781017, 12739169
   MetaNetX MNXR106242 Closed in the default model.

1385. MAR06176
   HCO3- [cytosol] + prostaglandin C1 [extracellular] + S-glutathionyl-2-4-dinitrobenzene [cytosol] -> HCO3- [extracellular] + prostaglandin C1 [cytosol] + S-glutathionyl-2-4-dinitrobenzene [extracellular]
   Genes: SLCO1B1
   Evidence: PMID 14579113, 11076396
   MetaNetX MNXR106167 Closed in the default model.

1386. MAR06177
   HCO3- [cytosol] + prostaglandin C1 [extracellular] + S-glutathionyl-ethacrynic acid [cytosol] -> HCO3- [extracellular] + prostaglandin C1 [cytosol] + S-glutathionyl-ethacrynic acid [extracellular]
   Genes: SLCO1B1
   Evidence: PMID 14579113, 11076396
   MetaNetX MNXR106168 Closed in the default model.

1387. MAR06228
   GSH [cytosol] + HCO3- [cytosol] + prostaglandin C1 [extracellular] -> GSH [extracellular] + HCO3- [extracellular] + prostaglandin C1 [cytosol]
   Genes: SLCO2A1
   Evidence: PMID 11076394, 11076396, 14579113
   MetaNetX MNXR106220 Closed in the default model.

1388. MAR06178
   glutathionyl-leukotriene C4 [cytosol] + HCO3- [cytosol] + prostaglandin C2 [extracellular] -> glutathionyl-leukotriene C4 [extracellular] + HCO3- [extracellular] + prostaglandin C2 [cytosol]
   Genes: SLCO1B1
   Evidence: PMID 14579113, 11076396
   MetaNetX MNXR106169 Closed in the default model.

1389. MAR06264
   prostaglandin C2 [cytosol] -> prostaglandin C2 [extracellular]
   Genes: SLC22A10
   Evidence: PMID 12883891, 12856180, 11023036, 1554704, 18021224, 4553030, 793184, 8725559, 8781017, 12739169
   MetaNetX MNXR106243 Closed in the default model.

1390. MAR06179
   HCO3- [cytosol] + prostaglandin C2 [extracellular] + S-glutathionyl-2-4-dinitrobenzene [cytosol] -> HCO3- [extracellular] + prostaglandin C2 [cytosol] + S-glutathionyl-2-4-dinitrobenzene [extracellular]
   Genes: SLCO1B1
   Evidence: PMID 14579113, 11076396
   MetaNetX MNXR106170 Closed in the default model.

1391. MAR06180
   HCO3- [cytosol] + prostaglandin C2 [extracellular] + S-glutathionyl-ethacrynic acid [cytosol] -> HCO3- [extracellular] + prostaglandin C2 [cytosol] + S-glutathionyl-ethacrynic acid [extracellular]
   Genes: SLCO1B1
   Evidence: PMID 14579113, 11076396
   MetaNetX MNXR106171 Closed in the default model.

1392. MAR06229
   GSH [cytosol] + HCO3- [cytosol] + prostaglandin C2 [extracellular] -> GSH [extracellular] + HCO3- [extracellular] + prostaglandin C2 [cytosol]
   Genes: SLCO2A1
   Evidence: PMID 11076394, 11076396, 14579113
   MetaNetX MNXR106221 Closed in the default model.

1393. MAR06181
   glutathionyl-leukotriene C4 [cytosol] + HCO3- [cytosol] + prostaglandin D1 [extracellular] -> glutathionyl-leukotriene C4 [extracellular] + HCO3- [extracellular] + prostaglandin D1 [cytosol]
   Genes: SLCO1B1
   Evidence: PMID 14579113, 11076396
   MetaNetX MNXR106172 Closed in the default model.

1394. MAR06265
   prostaglandin D1 [cytosol] -> prostaglandin D1 [extracellular]
   Genes: SLC22A10
   Evidence: PMID 12883891, 12856180, 11023036, 1554704, 18021224, 4553030, 793184, 8725559, 8781017, 12739169
   MetaNetX MNXR106244 Closed in the default model.

1395. MAR06182
   HCO3- [cytosol] + prostaglandin D1 [extracellular] + S-glutathionyl-2-4-dinitrobenzene [cytosol] -> HCO3- [extracellular] + prostaglandin D1 [cytosol] + S-glutathionyl-2-4-dinitrobenzene [extracellular]
   Genes: SLCO1B1
   Evidence: PMID 14579113, 11076396
   MetaNetX MNXR106173 Closed in the default model.

1396. MAR06183
   HCO3- [cytosol] + prostaglandin D1 [extracellular] + S-glutathionyl-ethacrynic acid [cytosol] -> HCO3- [extracellular] + prostaglandin D1 [cytosol] + S-glutathionyl-ethacrynic acid [extracellular]
   Genes: SLCO1B1
   Evidence: PMID 14579113, 11076396
   MetaNetX MNXR106174 Closed in the default model.

1397. MAR06230
   GSH [cytosol] + HCO3- [cytosol] + prostaglandin D1 [extracellular] -> GSH [extracellular] + HCO3- [extracellular] + prostaglandin D1 [cytosol]
   Genes: SLCO2A1
   Evidence: PMID 11076394, 11076396, 14579113
   MetaNetX MNXR106222 Closed in the default model.

1398. MAR06184
   glutathionyl-leukotriene C4 [cytosol] + HCO3- [cytosol] + prostaglandin D2 [extracellular] -> glutathionyl-leukotriene C4 [extracellular] + HCO3- [extracellular] + prostaglandin D2 [cytosol]
   Genes: SLCO1B1
   Evidence: PMID 14579113, 11076396
   MetaNetX MNXR106175 Closed in the default model.

1399. MAR06187
   glutathionyl-leukotriene C4 [cytosol] + HCO3- [cytosol] + prostaglandin D3 [extracellular] -> glutathionyl-leukotriene C4 [extracellular] + HCO3- [extracellular] + prostaglandin D3 [cytosol]
   Genes: SLCO1B1
   Evidence: PMID 14579113, 11076396
   MetaNetX MNXR106178 Closed in the default model.

1400. MAR06267
   prostaglandin D3 [cytosol] -> prostaglandin D3 [extracellular]
   Genes: SLC22A10
   Evidence: PMID 12883891, 12856180, 11023036, 1554704, 18021224, 4553030, 793184, 8725559, 8781017, 12739169
   MetaNetX MNXR106246 Closed in the default model.

1401. MAR06188
   HCO3- [cytosol] + prostaglandin D3 [extracellular] + S-glutathionyl-2-4-dinitrobenzene [cytosol] -> HCO3- [extracellular] + prostaglandin D3 [cytosol] + S-glutathionyl-2-4-dinitrobenzene [extracellular]
   Genes: SLCO1B1
   Evidence: PMID 14579113, 11076396
   MetaNetX MNXR106179 Closed in the default model.

1402. MAR06189
   HCO3- [cytosol] + prostaglandin D3 [extracellular] + S-glutathionyl-ethacrynic acid [cytosol] -> HCO3- [extracellular] + prostaglandin D3 [cytosol] + S-glutathionyl-ethacrynic acid [extracellular]
   Genes: SLCO1B1
   Evidence: PMID 14579113, 11076396
   MetaNetX MNXR106180 Closed in the default model.

1403. MAR06232
   GSH [cytosol] + HCO3- [cytosol] + prostaglandin D3 [extracellular] -> GSH [extracellular] + HCO3- [extracellular] + prostaglandin D3 [cytosol]
   Genes: SLCO2A1
   Evidence: PMID 11076394, 11076396, 14579113
   MetaNetX MNXR106224 Closed in the default model.

1404. MAR06190
   glutathionyl-leukotriene C4 [cytosol] + HCO3- [cytosol] + prostaglandin E1 [extracellular] -> glutathionyl-leukotriene C4 [extracellular] + HCO3- [extracellular] + prostaglandin E1 [cytosol]
   Genes: SLCO1B1
   Evidence: PMID 14579113, 11076396
   MetaNetX MNXR106181 Closed in the default model.

1405. MAR08934
   ATP [cytosol] + H2O [cytosol] + prostaglandin E1 [cytosol] -> ADP [cytosol] + H+ [cytosol] + Pi [cytosol] + prostaglandin E1 [extracellular]
   Genes: ABCC4
   MetaNetX MNXR103200

1406. MAR06191
   HCO3- [cytosol] + prostaglandin E1 [extracellular] + S-glutathionyl-2-4-dinitrobenzene [cytosol] -> HCO3- [extracellular] + prostaglandin E1 [cytosol] + S-glutathionyl-2-4-dinitrobenzene [extracellular]
   Genes: SLCO1B1
   Evidence: PMID 14579113, 11076396
   MetaNetX MNXR106182 Closed in the default model.

1407. MAR06192
   HCO3- [cytosol] + prostaglandin E1 [extracellular] + S-glutathionyl-ethacrynic acid [cytosol] -> HCO3- [extracellular] + prostaglandin E1 [cytosol] + S-glutathionyl-ethacrynic acid [extracellular]
   Genes: SLCO1B1
   Evidence: PMID 14579113, 11076396
   MetaNetX MNXR106183 Closed in the default model.

1408. MAR06233
   GSH [cytosol] + HCO3- [cytosol] + prostaglandin E1 [extracellular] -> GSH [extracellular] + HCO3- [extracellular] + prostaglandin E1 [cytosol]
   Genes: SLCO2A1
   Evidence: PMID 11076394, 11076396, 14579113
   MetaNetX MNXR106225 Closed in the default model.

1409. MAR06268
   prostaglandin E1 [extracellular] -> prostaglandin E1 [cytosol]
   Genes: SLCO2A1 or SLCO3A1
   Evidence: PMID 12883891, 12856180, 11023036, 1554704, 18021224, 4553030, 793184, 8725559, 8781017, 12739169
   Rhea 50981, 50980; MetaNetX MNXR106247

1410. MAR08933
   HCO3- [cytosol] + prostaglandin E1 [extracellular] -> HCO3- [extracellular] + prostaglandin E1 [cytosol]
   Genes: SLCO2A1
   MetaNetX MNXR103199 Closed in the default model.

1411. MAR06196
   glutathionyl-leukotriene C4 [cytosol] + HCO3- [cytosol] + prostaglandin F1alpha [extracellular] -> glutathionyl-leukotriene C4 [extracellular] + HCO3- [extracellular] + prostaglandin F1alpha [cytosol]
   Genes: SLCO1B1
   Evidence: PMID 14579113, 11076396
   MetaNetX MNXR106187 Closed in the default model.

1412. MAR06270
   prostaglandin F1alpha [cytosol] <-> prostaglandin F1alpha [extracellular]
   Genes: SLC22A10
   Evidence: PMID 12883891, 12856180, 11023036, 1554704, 18021224, 4553030, 793184, 8725559, 8781017, 12739169
   MetaNetX MNXR106249

1413. MAR06197
   HCO3- [cytosol] + prostaglandin F1alpha [extracellular] + S-glutathionyl-2-4-dinitrobenzene [cytosol] -> HCO3- [extracellular] + prostaglandin F1alpha [cytosol] + S-glutathionyl-2-4-dinitrobenzene [extracellular]
   Genes: SLCO1B1
   Evidence: PMID 14579113, 11076396
   MetaNetX MNXR106188 Closed in the default model.

1414. MAR06198
   HCO3- [cytosol] + prostaglandin F1alpha [extracellular] + S-glutathionyl-ethacrynic acid [cytosol] -> HCO3- [extracellular] + prostaglandin F1alpha [cytosol] + S-glutathionyl-ethacrynic acid [extracellular]
   Genes: SLCO1B1
   Evidence: PMID 14579113, 11076396
   MetaNetX MNXR106189 Closed in the default model.

1415. MAR06235
   GSH [cytosol] + HCO3- [cytosol] + prostaglandin F1alpha [extracellular] -> GSH [extracellular] + HCO3- [extracellular] + prostaglandin F1alpha [cytosol]
   Genes: SLCO2A1
   Evidence: PMID 11076394, 11076396, 14579113
   MetaNetX MNXR106227 Closed in the default model.

1416. MAR06199
   glutathionyl-leukotriene C4 [cytosol] + HCO3- [cytosol] + prostaglandin F2alpha [extracellular] -> glutathionyl-leukotriene C4 [extracellular] + HCO3- [extracellular] + prostaglandin F2alpha [cytosol]
   Genes: SLCO1B1
   Evidence: PMID 14579113, 11076396
   MetaNetX MNXR106190 Closed in the default model.

1417. MAR06202
   glutathionyl-leukotriene C4 [cytosol] + HCO3- [cytosol] + prostaglandin F2beta [extracellular] -> glutathionyl-leukotriene C4 [extracellular] + HCO3- [extracellular] + prostaglandin F2beta [cytosol]
   Genes: SLCO1B1
   Evidence: PMID 14579113, 11076396
   MetaNetX MNXR106193 Closed in the default model.

1418. MAR06271
   prostaglandin F2beta [cytosol] -> prostaglandin F2beta [extracellular]
   Genes: SLC22A10
   Evidence: PMID 12883891, 12856180, 11023036, 1554704, 18021224, 4553030, 793184, 8725559, 8781017, 12739169
   MetaNetX MNXR106250 Closed in the default model.

1419. MAR06203
   HCO3- [cytosol] + prostaglandin F2beta [extracellular] + S-glutathionyl-2-4-dinitrobenzene [cytosol] -> HCO3- [extracellular] + prostaglandin F2beta [cytosol] + S-glutathionyl-2-4-dinitrobenzene [extracellular]
   Genes: SLCO1B1
   Evidence: PMID 14579113, 11076396
   MetaNetX MNXR106194 Closed in the default model.

1420. MAR06204
   HCO3- [cytosol] + prostaglandin F2beta [extracellular] + S-glutathionyl-ethacrynic acid [cytosol] -> HCO3- [extracellular] + prostaglandin F2beta [cytosol] + S-glutathionyl-ethacrynic acid [extracellular]
   Genes: SLCO1B1
   Evidence: PMID 14579113, 11076396
   MetaNetX MNXR106195 Closed in the default model.

1421. MAR06237
   GSH [cytosol] + HCO3- [cytosol] + prostaglandin F2beta [extracellular] -> GSH [extracellular] + HCO3- [extracellular] + prostaglandin F2beta [cytosol]
   Genes: SLCO2A1
   Evidence: PMID 11076394, 11076396, 14579113
   MetaNetX MNXR106229 Closed in the default model.

1422. MAR06205
   glutathionyl-leukotriene C4 [cytosol] + HCO3- [cytosol] + prostaglandin G2 [extracellular] -> glutathionyl-leukotriene C4 [extracellular] + HCO3- [extracellular] + prostaglandin G2 [cytosol]
   Genes: SLCO1B1
   Evidence: PMID 14579113, 11076396
   MetaNetX MNXR106196 Closed in the default model.

1423. MAR06272
   prostaglandin G2 [cytosol] -> prostaglandin G2 [extracellular]
   Genes: SLC22A10
   Evidence: PMID 12883891, 12856180, 11023036, 1554704, 18021224, 4553030, 793184, 8725559, 8781017, 12739169
   MetaNetX MNXR106251 Closed in the default model.

1424. MAR06206
   HCO3- [cytosol] + prostaglandin G2 [extracellular] + S-glutathionyl-2-4-dinitrobenzene [cytosol] -> HCO3- [extracellular] + prostaglandin G2 [cytosol] + S-glutathionyl-2-4-dinitrobenzene [extracellular]
   Genes: SLCO1B1
   Evidence: PMID 14579113, 11076396
   MetaNetX MNXR106197 Closed in the default model.

1425. MAR01306
   prostaglandin G2 [cytosol] -> prostaglandin G2 [endoplasmic reticulum] Closed in the default model.

1426. MAR06207
   HCO3- [cytosol] + prostaglandin G2 [extracellular] + S-glutathionyl-ethacrynic acid [cytosol] -> HCO3- [extracellular] + prostaglandin G2 [cytosol] + S-glutathionyl-ethacrynic acid [extracellular]
   Genes: SLCO1B1
   Evidence: PMID 14579113, 11076396
   MetaNetX MNXR106198 Closed in the default model.

1427. MAR06238
   GSH [cytosol] + HCO3- [cytosol] + prostaglandin G2 [extracellular] -> GSH [extracellular] + HCO3- [extracellular] + prostaglandin G2 [cytosol]
   Genes: SLCO2A1
   Evidence: PMID 11076394, 11076396, 14579113
   MetaNetX MNXR106230 Closed in the default model.

1428. MAR06208
   glutathionyl-leukotriene C4 [cytosol] + HCO3- [cytosol] + prostaglandin H2 [extracellular] -> glutathionyl-leukotriene C4 [extracellular] + HCO3- [extracellular] + prostaglandin H2 [cytosol]
   Genes: SLCO1B1
   Evidence: PMID 14579113, 11076396
   MetaNetX MNXR106199 Closed in the default model.